Biosynthesis of cofactors - Bernardetia aquimarina
KEGG pathway ber01240
Organism: Bernardetia aquimarina (Prokaryotes > Bacteria > Bacteroidota > Bernardetia)
The steps and any description are KEGG's general ones. This genome's genes are matched to them by orthology.
Only part of this genome's gene assignments is listed here.
Class: Pathway map

Heme biosynthesis, plants and bacteria, glutamate => heme (module M00121, partly present):
(1) L-Glutamate => L-Glutamyl-tRNA(Glu). tRNA(Glu) + L-Glutamate + ATP <=> L-Glutamyl-tRNA(Glu) + Diphosphate + AMP (R05578, EC 6.1.1.17). Catalysed by glutamyl-tRNA synthetase: gltX (ACE193_16300).
(2) L-Glutamyl-tRNA(Glu) => (S)-4-Amino-5-oxopentanoate. L-Glutamyl-tRNA(Glu) + NADPH + H+ <=> (S)-4-Amino-5-oxopentanoate + tRNA(Glu) + NADP+ (R04109, EC 1.2.1.70). Catalysed by glutamyl-tRNA reductase: hemA (ACE193_10565), hemA (ACE193_20490).
(3) (S)-4-Amino-5-oxopentanoate => 5-Aminolevulinate. Reaction R02272.
(4) 5-Aminolevulinate => Porphobilinogen. 2 5-Aminolevulinate <=> Porphobilinogen + 2 H2O (R00036, EC 4.2.1.24). Catalysed by porphobilinogen synthase: hemB (ACE193_06810).
(5) Porphobilinogen => Hydroxymethylbilane. 4 Porphobilinogen + H2O <=> Hydroxymethylbilane + 4 Ammonia (R00084, EC 2.5.1.61). Catalysed by hydroxymethylbilane synthase: hemC (ACE193_13655).
(6) Hydroxymethylbilane => Uroporphyrinogen III. Reaction R03165.
(7) Uroporphyrinogen III => Coproporphyrinogen III. Uroporphyrinogen III <=> Coproporphyrinogen III + 4 CO2 (R03197, EC 4.1.1.37). Catalysed by uroporphyrinogen decarboxylase: hemE (ACE193_18535).
(8) Coproporphyrinogen III => Protoporphyrinogen IX. Coproporphyrinogen III + Oxygen <=> Protoporphyrinogen IX + 2 CO2 + 2 H2O (R03220, EC 1.3.3.3). Catalysed by coproporphyrinogen III oxidase: hemF (ACE193_20735). Alternatively: Coproporphyrinogen III + 2 S-Adenosyl-L-methionine <=> Protoporphyrinogen IX + 2 CO2 + 2 L-Methionine + 2 5'-Deoxyadenosine (R06895, EC 1.3.98.3). Catalysed by oxygen-independent coproporphyrinogen III oxidase: hemN (ACE193_01405).
(9) Protoporphyrinogen IX => Protoporphyrin. Reaction R03222 or R09489 or R12605.
(10) Protoporphyrin => Heme. Reaction R00310.

Siroheme biosynthesis, glutamyl-tRNA => siroheme (module M00846, partly present):
(1) L-Glutamyl-tRNA(Glu) => (S)-4-Amino-5-oxopentanoate. Reaction R04109 (hemA), as in step 2 of module M00121.
(2) (S)-4-Amino-5-oxopentanoate => 5-Aminolevulinate. Reaction R02272.
(3) 5-Aminolevulinate => Porphobilinogen. Reaction R00036 (hemB), as in step 4 of module M00121.
(4) Porphobilinogen => Hydroxymethylbilane. Reaction R00084 (hemC), as in step 5 of module M00121.
(5) Hydroxymethylbilane => Uroporphyrinogen III. Reaction R03165.
(6) Uroporphyrinogen III => Precorrin 2. 2 S-Adenosyl-L-methionine + Uroporphyrinogen III <=> 2 S-Adenosyl-L-homocysteine + Precorrin 2 (R03194, EC 2.1.1.107). Catalysed by uroporphyrin-III C-methyltransferase / precorrin-2 dehydrogenase / sirohydrochlorin ferrochelatase: cobA (ACE193_01895).
(7) Precorrin 2 => Sirohydrochlorin. Precorrin 2 + NAD+ <=> Sirohydrochlorin + NADH + H+ (R03947, EC 1.3.1.76). Catalysed by uroporphyrin-III C-methyltransferase / precorrin-2 dehydrogenase / sirohydrochlorin ferrochelatase: cobA.
(8) Sirohydrochlorin => Siroheme. Siroheme + 2 H+ <=> Fe2+ + Sirohydrochlorin (R02864, EC 4.99.1.4). Catalysed by uroporphyrin-III C-methyltransferase / precorrin-2 dehydrogenase / sirohydrochlorin ferrochelatase: cobA.

Biotin biosynthesis, pimeloyl-ACP/CoA => biotin (module M00123, partly present):
(1) Pimeloyl-[acyl-carrier protein] => 8-Amino-7-oxononanoate. Reaction R10124.
(2) New starting compound: Pimeloyl-CoA => 8-Amino-7-oxononanoate. Reaction R03210.
(3) 8-Amino-7-oxononanoate => 7,8-Diaminononanoate. S-Adenosyl-L-methionine + 8-Amino-7-oxononanoate <=> S-Adenosyl-4-methylthio-2-oxobutanoate + 7,8-Diaminononanoate (R03231, EC 2.6.1.62). Catalysed by adenosylmethionine---8-amino-7-oxononanoate aminotransferase: bioA (ACE193_19845).
(4) 7,8-Diaminononanoate => Dethiobiotin. ATP + 7,8-Diaminononanoate + CO2 <=> ADP + Orthophosphate + Dethiobiotin (R03182, EC 6.3.3.3). Catalysed by dethiobiotin synthetase: bioD (ACE193_12525).
(5) Dethiobiotin => Biotin. Dethiobiotin + Sulfur donor + 2 S-Adenosyl-L-methionine + 2 e- + 2 H+ <=> Biotin + 2 L-Methionine + 2 5'-Deoxyadenosine (R01078, EC 2.8.1.6). Catalysed by biotin synthase: bioB (ACE193_07985).

Further reactions:
- (1R,6R)-6-Hydroxy-2-succinylcyclohexa-2,4-diene-1-carboxylate => 2-Succinylbenzoate. 2-Succinylbenzoate + H2O <=> (1R,6R)-6-Hydroxy-2-succinylcyclohexa-2,4-diene-1-carboxylate (R04031, EC 4.2.1.113). Catalysed by o-succinylbenzoate synthase: menC (ACE193_09175).
- Malonyl-[acp] methyl ester => 3-Ketoglutaryl-[acp] methyl ester. Malonyl-[acp] methyl ester + Malonyl-[acyl-carrier protein] <=> 3-Ketoglutaryl-[acp] methyl ester + CO2 + Acyl-carrier protein (R10115, EC 2.3.1.179). Catalysed by 3-oxoacyl-[acyl-carrier-protein] synthase II: fabF (ACE193_14525).
- Glutaryl-[acp] methyl ester => 3-Ketopimeloyl-[acp] methyl ester. Glutaryl-[acp] methyl ester + Malonyl-[acyl-carrier protein] <=> 3-Ketopimeloyl-[acp] methyl ester + CO2 + Acyl-carrier protein (R10119, EC 2.3.1.179). Catalysed by 3-oxoacyl-[acyl-carrier-protein] synthase II: fabF.
- 5-Amino-6-(1-D-ribitylamino)uracil + L-3,4-Dihydroxybutan-2-one 4-phosphate => 6,7-Dimethyl-8-(D-ribityl)lumazine. 5-Amino-6-(1-D-ribitylamino)uracil + L-3,4-Dihydroxybutan-2-one 4-phosphate <=> 6,7-Dimethyl-8-(D-ribityl)lumazine + 2 H2O + Orthophosphate (R04457, EC 2.5.1.78). Catalysed by 6,7-dimethyl-8-ribityllumazine synthase: ribH (ACE193_00305).
- Thiamin monophosphate => Thiamin diphosphate. ATP + Thiamin monophosphate <=> ADP + Thiamin diphosphate (R00617, EC 2.7.4.16). Catalysed by thiamine-monophosphate kinase: thiL (ACE193_22675).
- N1-(5-Phospho-alpha-D-ribosyl)-5,6-dimethylbenzimidazole => alpha-Ribazole. N1-(5-Phospho-alpha-D-ribosyl)-5,6-dimethylbenzimidazole + H2O <=> alpha-Ribazole + Orthophosphate (R04594, EC 3.1.3.73). Catalysed by alpha-ribazole phosphatase: cobC (ACE193_05155).
- Nicotinate D-ribonucleotide => Deamino-NAD+. ATP + Nicotinate D-ribonucleotide <=> Diphosphate + Deamino-NAD+ (R03005, EC 2.7.7.18). Catalysed by nicotinate-nucleotide adenylyltransferase: nadD (ACE193_24020).
- Deamino-NAD+ => NAD+. ATP + Deamino-NAD+ + L-Glutamine + H2O <=> AMP + Diphosphate + NAD+ + L-Glutamate (R00257, EC 6.3.5.1). Catalysed by NAD+ synthase (glutamine-hydrolysing): nadE (ACE193_10795).
- 7,8-Dihydroneopterin => 6-(Hydroxymethyl)-7,8-dihydropterin. 7,8-Dihydroneopterin <=> Glycolaldehyde + 6-(Hydroxymethyl)-7,8-dihydropterin (R03504, EC 4.1.2.25). Catalysed by 7,8-dihydroneopterin aldolase/epimerase/oxygenase: folB (ACE193_06635).
- 6-(Hydroxymethyl)-7,8-dihydropterin => Dihydropteroate. 6-(Hydroxymethyl)-7,8-dihydropterin + 4-Aminobenzoate <=> Dihydropteroate + H2O (R03066, EC 2.5.1.15). Catalysed by dihydropteroate synthase: folP (ACE193_14485), folP (ACE193_14500).
- 6-Hydroxymethyl-7,8-dihydropterin diphosphate => Dihydropteroate. 6-Hydroxymethyl-7,8-dihydropterin diphosphate + 4-Aminobenzoate <=> Diphosphate + Dihydropteroate (R03067, EC 2.5.1.15). Catalysed by dihydropteroate synthase: folP.
- Pantetheine 4'-phosphate => Dephospho-CoA. ATP + Pantetheine 4'-phosphate <=> Diphosphate + Dephospho-CoA (R03035, EC 2.7.7.3). Catalysed by pantetheine-phosphate adenylyltransferase: coaD (ACE193_05780).
- L-Glutamine => Carbamoyl phosphate. 2 ATP + L-Glutamine + HCO3- + H2O <=> 2 ADP + Orthophosphate + L-Glutamate + Carbamoyl phosphate (R00575, EC 6.3.5.5). Catalysed by carbamoyl-phosphate synthase small subunit: carA (ACE193_06550).
- Orotate + 5-Phospho-alpha-D-ribose 1-diphosphate => Orotidine 5'-phosphate. Orotidine 5'-phosphate + Diphosphate <=> Orotate + 5-Phospho-alpha-D-ribose 1-diphosphate (R01870, EC 2.4.2.10). Catalysed by orotate phosphoribosyltransferase: pyrE (ACE193_04265).
- Orotidine 5'-phosphate => UMP. Orotidine 5'-phosphate <=> UMP + CO2 (R00965, EC 4.1.1.23). Catalysed by orotidine-5'-phosphate decarboxylase: pyrF (ACE193_16265).
- L-Aspartate => beta-Alanine. L-Aspartate <=> beta-Alanine + CO2 (R00489, EC 4.1.1.11). Catalysed by aspartate 1-decarboxylase: panD (ACE193_22390).
- (R)-Pantoate + beta-Alanine => Pantothenate. ATP + (R)-Pantoate + beta-Alanine <=> AMP + Diphosphate + Pantothenate (R02473, EC 6.3.2.1). Catalysed by pantoate--beta-alanine ligase: panC (ACE193_22395).
- 8-Amino-7-(carboxyamino)nonanoate => Dethiobiotin. 8-Amino-7-(carboxyamino)nonanoate + ATP <=> Dethiobiotin + ADP + Orthophosphate (R12934, EC 6.3.3.3). Catalysed by dethiobiotin synthetase: bioD.
- N6-(1,2-Dicarboxyethyl)-AMP => AMP. N6-(1,2-Dicarboxyethyl)-AMP <=> Fumarate + AMP (R01083, EC 4.3.2.2). Catalysed by adenylosuccinate lyase: purB (ACE193_01740).
- UMP <=> UDP. ATP + UMP <=> ADP + UDP (R00158, EC 2.7.4.22). Catalysed by uridylate kinase: pyrH (ACE193_06690).
- Heme => Heme O. Heme + H2O + trans,trans-Farnesyl diphosphate <=> Heme O + Diphosphate (R07411, EC 2.5.1.141). Catalysed by heme o synthase: cyoE (ACE193_15025).
- Enzyme N6-(dihydrolipoyl)lysine <=> Enzyme N6-(lipoyl)lysine. Enzyme N6-(dihydrolipoyl)lysine + NAD+ <=> Enzyme N6-(lipoyl)lysine + NADH + H+ (R07618, EC 1.8.1.4). Catalysed by dihydrolipoyl dehydrogenase: lpdA (ACE193_12530), lpdA (ACE193_22090).
- L-Methionine => S-Adenosyl-L-methionine. Orthophosphate + Diphosphate + S-Adenosyl-L-methionine <=> ATP + L-Methionine + H2O (R00177, EC 2.5.1.6). Catalysed by S-adenosylmethionine synthetase: metK (ACE193_22520).
- 3-(4-Hydroxyphenyl)pyruvate => Homogentisate. 3-(4-Hydroxyphenyl)pyruvate + Oxygen <=> Homogentisate + CO2 (R02521, EC 1.13.11.27). Catalysed by 4-hydroxyphenylpyruvate dioxygenase: hppD (ACE193_06200).

Other genes on the map:
- folK (ACE193_23820): 2-amino-4-hydroxy-6-hydroxymethyldihydropteridine diphosphokinase [K00950; EC 2.7.6.3]

Modules complete in this genome:
- Adenine ribonucleotide biosynthesis, IMP => ADP,ATP (M00049)
